One subsystem of C2M11 (sirno/niche_expansion_data), a genome-scale metabolic model of an organism or community that the file does not name: 29 reactions and 49 genes.
The model file names no subsystems; reactions are grouped by the subsystem or pathway that their identifiers have in BiGG, VMH, KEGG or MetaCyc, so a group may be only a fragment of its pathway.

reaction | equation | compartment | EC | gene rule | PMID
ATP synthase (four protons for one ATP) (periplasm) | ADP [cytosol] + Phosphate [cytosol] + 4 H+ [periplasm] → ATP [cytosol] + 3 H+ [cytosol] + H2O [cytosol] | several | 3.6.3.14 | (SEED_fig_6666666_304725_peg_2624 and SEED_fig_6666666_304725_peg_2625 and SEED_fig_6666666_304725_peg_2628 and SEED_fig_6666666_304725_peg_2629 and SEED_fig_6666666_304725_peg_2630) or (SEED_fig_6666666_304725_peg_2627 and SEED_fig_6666666_304725_peg_2628 and SEED_fig_6666666_304725_peg_2629 and SEED_fig_6666666_304725_peg_2630 and SEED_fig_6666666_304725_peg_2631) or (SEED_fig_6666666_304725_peg_2626 and SEED_fig_6666666_304725_peg_2627 and SEED_fig_6666666_304725_peg_2628 and SEED_fig_6666666_304725_peg_2629 and SEED_fig_6666666_304725_peg_2630 and SEED_fig_6666666_304725_peg_2631) or (SEED_fig_6666666_304725_peg_2624 and SEED_fig_6666666_304725_peg_2626 and SEED_fig_6666666_304725_peg_2627 and SEED_fig_6666666_304725_peg_2628 and SEED_fig_6666666_304725_peg_2629 and SEED_fig_6666666_304725_peg_2630 and SEED_fig_6666666_304725_peg_2631) | -
Calcium transport via ABC system | ATP [cytosol] + H2O [cytosol] + Calcium [extracellular space] → ADP [cytosol] + Calcium [cytosol] + H+ [cytosol] + Phosphate [cytosol] | several | 3.6.3.8 | - | -
Cytochrome oxidase bd (ubiquinol-8: 2 protons) | 2 H+ [cytosol] + 0.5 O2 [cytosol] + Ubiquinol-8 [cytosol] → H2O [cytosol] + Ubiquinone-8 [cytosol] + 2 H+ [extracellular space] | several | - | SEED_fig_6666666_304725_peg_192 or (SEED_fig_6666666_304725_peg_192 and SEED_fig_6666666_304725_peg_193) | -
Cytochrome oxidase bd (ubiquinol-8: 2 protons) (periplasm) | 2 H+ [cytosol] + 0.5 O2 [cytosol] + Ubiquinol-8 [cytosol] → H2O [cytosol] + Ubiquinone-8 [cytosol] + 2 H+ [periplasm] | several | - | SEED_fig_6666666_304725_peg_192 or (SEED_fig_6666666_304725_peg_192 and SEED_fig_6666666_304725_peg_193) | -
Cytochrome oxidase bo3 (ubiquinol-8: 2.5 protons) | 2.5 H+ [cytosol] + 0.5 O2 [cytosol] + Ubiquinol-8 [cytosol] → H2O [cytosol] + Ubiquinone-8 [cytosol] + 2.5 H+ [extracellular space] | several | - | SEED_fig_6666666_304725_peg_2654 and SEED_fig_6666666_304725_peg_2655 and SEED_fig_6666666_304725_peg_2656 and SEED_fig_6666666_304725_peg_2657 | -
Cytochrome oxidase bo3 (ubiquinol-8: 4 protons) (periplasm) | 4 H+ [cytosol] + 0.5 O2 [cytosol] + Ubiquinol-8 [cytosol] → H2O [cytosol] + Ubiquinone-8 [cytosol] + 4 H+ [periplasm] | several | - | SEED_fig_6666666_304725_peg_2657 or (SEED_fig_6666666_304725_peg_2654 and SEED_fig_6666666_304725_peg_2655 and SEED_fig_6666666_304725_peg_2656) or (SEED_fig_6666666_304725_peg_2654 and SEED_fig_6666666_304725_peg_2655 and SEED_fig_6666666_304725_peg_2657) or (SEED_fig_6666666_304725_peg_2654 and SEED_fig_6666666_304725_peg_2655 and SEED_fig_6666666_304725_peg_2656 and SEED_fig_6666666_304725_peg_2657) | -
Glucose dehydrogenase (ubiquinone-8 as acceptor) (periplasm) | Ubiquinone-8 [cytosol] + D-Glucose [periplasm] + H2O [periplasm] → Ubiquinol-8 [cytosol] + D-Gluconate [periplasm] + H+ [periplasm] | several | - | SEED_fig_6666666_304725_peg_1857 | -
L-Lactate dehydrogenase (ubiquinone) | L-Lactate + Ubiquinone-8 → Pyruvate + Ubiquinol-8 | cytosol | 1.1.2.3 | (SEED_fig_6666666_304725_peg_2297 and SEED_fig_6666666_304725_peg_2298) or (SEED_fig_6666666_304725_peg_2296 and SEED_fig_6666666_304725_peg_2297 and SEED_fig_6666666_304725_peg_2298) | -
NADH dehydrogenase (ubiquinone-8 ) | H+ + NADH + Ubiquinone-8 → NAD+ + Ubiquinol-8 | cytosol | - | SEED_fig_6666666_304725_peg_1991 or SEED_fig_6666666_304725_peg_2086 | -
NADPH Quinone Reductase (Ubiquinone-8) | H+ + NADPH + Ubiquinone-8 → NADP+ + Ubiquinol-8 | cytosol | - | SEED_fig_6666666_304725_peg_2817 | -
NAD transhydrogenase | NAD+ + NADPH → NADH + NADP+ | cytosol | 1.6.1.3 | SEED_fig_6666666_304725_peg_3230 or (SEED_fig_6666666_304725_peg_3320 and SEED_fig_6666666_304725_peg_3321) | -
Nitrite Reductase (NADH) | 5 H+ + 3 NADH + Nitrite → 2 H2O + 3 NAD+ + Ammonium | cytosol | 1.7.1.4 | SEED_fig_6666666_304725_peg_175 or SEED_fig_6666666_304725_peg_2105 or (SEED_fig_6666666_304725_peg_2104 and SEED_fig_6666666_304725_peg_2105) | -
QRr | H+ + NADPH + Ubiquinone → NADP+ + Ubiquinol | cytosol | - | SEED_fig_6666666_304725_peg_2703 | -
Succinate dehyrdogenase | FADH2 + Ubiquinone-8 → FAD + Ubiquinol-8 | cytosol | - | SEED_fig_6666666_304725_peg_2196 and SEED_fig_6666666_304725_peg_2197 and SEED_fig_6666666_304725_peg_2198 and SEED_fig_6666666_304725_peg_2199 | -
Succinate dehydrogenase (irreversible) | Ubiquinone-8 + Succinate → Fumarate + Ubiquinol-8 | cytosol | - | SEED_fig_6666666_304725_peg_2196 or (SEED_fig_6666666_304725_peg_2196 and SEED_fig_6666666_304725_peg_2198 and SEED_fig_6666666_304725_peg_2199) or (SEED_fig_6666666_304725_peg_2196 and SEED_fig_6666666_304725_peg_2197 and SEED_fig_6666666_304725_peg_2198 and SEED_fig_6666666_304725_peg_2199) | -
Tetrathionate Dehydrogenase ubiquinone 8  periplasm | Ubiquinol-8 [cytosol] + Tetrathionate [periplasm] → Ubiquinone-8 [cytosol] + 2 H+ [periplasm] + 2 Thiosulfate [periplasm] | several | - | - | -
NAD(P) transhydrogenase | NADH [cytosol] + NADP+ [cytosol] + 2 H+ [extracellular space] → 2 H+ [cytosol] + NAD+ [cytosol] + NADPH [cytosol] | several | 1.6.1.1 | SEED_fig_6666666_304725_peg_3320 and SEED_fig_6666666_304725_peg_3321 | -
NAD(P) transhydrogenase (periplasm) | NADH [cytosol] + NADP+ [cytosol] + 2 H+ [periplasm] → 2 H+ [cytosol] + NAD+ [cytosol] + NADPH [cytosol] | several | 1.6.1.1 | SEED_fig_6666666_304725_peg_3320 and SEED_fig_6666666_304725_peg_3321 | -
Thioredoxin reductase (NADPH) | H+ + NADPH + Oxidized thioredoxin → NADP+ + Reduced thioredoxin | cytosol | 1.8.1.9 | SEED_fig_6666666_304725_peg_1015 or SEED_fig_6666666_304725_peg_1293 or SEED_fig_6666666_304725_peg_1760 or SEED_fig_6666666_304725_peg_27 or SEED_fig_6666666_304725_peg_2919 or (SEED_fig_6666666_304725_peg_1293 and SEED_fig_6666666_304725_peg_2506) or (SEED_fig_6666666_304725_peg_1293 and SEED_fig_6666666_304725_peg_27) | -
CYO1b | 0.5 O2 + 2 Ferrocytochrome c C42H53FeN8O6S2 → H2O + 2 Ferricytochrome c | cytosol | - | (SEED_fig_6666666_304725_peg_1683 and SEED_fig_6666666_304725_peg_1685 and SEED_fig_6666666_304725_peg_1686) or (SEED_fig_6666666_304725_peg_1527 and SEED_fig_6666666_304725_peg_1528 and SEED_fig_6666666_304725_peg_1529 and SEED_fig_6666666_304725_peg_1530) | -
CYO1 KT | 2 H+ [cytosol] + Ubiquinol-8 [cytosol] + 2 Ferricytochrome c [cytosol] → Ubiquinone-8 [cytosol] + 2 H+ [periplasm] + 2 Ferrocytochrome c C42H53FeN8O6S2 [cytosol] | several | - | SEED_fig_6666666_304725_peg_3171 and SEED_fig_6666666_304725_peg_3172 and SEED_fig_6666666_304725_peg_3173 | -
Cytochrome oxidase bd (menaquinol-8: 2 protons) (periplasm) | 2 H+ [cytosol] + Menaquinol 8 [cytosol] + 0.5 O2 [cytosol] → H2O [cytosol] + Menaquinone 8 [cytosol] + 2 H+ [periplasm] | several | - | SEED_fig_6666666_304725_peg_190 or SEED_fig_6666666_304725_peg_192 or (SEED_fig_6666666_304725_peg_192 and SEED_fig_6666666_304725_peg_193) | -
L-Lactate dehydrogenase (menaquinone) | L-Lactate + Menaquinone 8 → Menaquinol 8 + Pyruvate | cytosol | 1.1.2.3 | (SEED_fig_6666666_304725_peg_2297 and SEED_fig_6666666_304725_peg_2298) or (SEED_fig_6666666_304725_peg_2296 and SEED_fig_6666666_304725_peg_2297 and SEED_fig_6666666_304725_peg_2298) | -
NADH dehydrogenase (menaquinone-8 & 0 protons) | H+ + Menaquinone 8 + NADH → Menaquinol 8 + NAD+ | cytosol | - | SEED_fig_6666666_304725_peg_1991 or SEED_fig_6666666_304725_peg_2086 | -
NADH dehydrogenase (menaquinone-8 & 2 protons) | 3 H+ [cytosol] + Menaquinone 8 [cytosol] + NADH [cytosol] → Menaquinol 8 [cytosol] + NAD+ [cytosol] + 2 H+ [extracellular space] | several | 1.6.5.3 | SEED_fig_6666666_304725_peg_1991 | -
Dimethyl sulfoxide reductase (Demethylmenaquinol 8) (periplasm) | 2-Demethylmenaquinol 8 [cytosol] + Dimethyl sulfoxide [periplasm] → 2-Demethylmenaquinone 8 [cytosol] + Dimethyl sulfide [periplasm] + H2O [periplasm] | several | - | - | -
NADH dehydrogenase (demethylmenaquinone-8 & 2.8 protons) | 2-Demethylmenaquinone 8 [cytosol] + 3.8 H+ [cytosol] + NADH [cytosol] → 2-Demethylmenaquinol 8 [cytosol] + NAD+ [cytosol] + 2.8 H+ [extracellular space] | several | 1.6.5.3 | SEED_fig_6666666_304725_peg_1991 | -
Trimethylamine N-oxide reductase (demethylmenaquinol 8) (periplasm) | 2-Demethylmenaquinol 8 [cytosol] + H+ [periplasm] + Trimethylamine N-oxide [periplasm] → 2-Demethylmenaquinone 8 [cytosol] + H2O [periplasm] + Trimethylamine [periplasm] | several | - | - | -
NADH dehydrogenase (demethylmenaquinone-8 & 0 protons) | 2-Demethylmenaquinone 8 + H+ + NADH → 2-Demethylmenaquinol 8 + NAD+ | cytosol | - | SEED_fig_6666666_304725_peg_1991 or SEED_fig_6666666_304725_peg_2086 | -

Genes: SEED_fig_6666666_304725_peg_2624, SEED_fig_6666666_304725_peg_2625, SEED_fig_6666666_304725_peg_2628, SEED_fig_6666666_304725_peg_2629, SEED_fig_6666666_304725_peg_2630, SEED_fig_6666666_304725_peg_2627, SEED_fig_6666666_304725_peg_2631, SEED_fig_6666666_304725_peg_2626, SEED_fig_6666666_304725_peg_1683, SEED_fig_6666666_304725_peg_1685, SEED_fig_6666666_304725_peg_1686, SEED_fig_6666666_304725_peg_1527, SEED_fig_6666666_304725_peg_1528, SEED_fig_6666666_304725_peg_1529, SEED_fig_6666666_304725_peg_1530, SEED_fig_6666666_304725_peg_3171, SEED_fig_6666666_304725_peg_3172, SEED_fig_6666666_304725_peg_3173, SEED_fig_6666666_304725_peg_192, SEED_fig_6666666_304725_peg_193, SEED_fig_6666666_304725_peg_190, SEED_fig_6666666_304725_peg_2654, SEED_fig_6666666_304725_peg_2655, SEED_fig_6666666_304725_peg_2656, SEED_fig_6666666_304725_peg_2657, SEED_fig_6666666_304725_peg_1857, SEED_fig_6666666_304725_peg_2297, SEED_fig_6666666_304725_peg_2298, SEED_fig_6666666_304725_peg_2296, SEED_fig_6666666_304725_peg_1991, SEED_fig_6666666_304725_peg_2086, SEED_fig_6666666_304725_peg_2817, SEED_fig_6666666_304725_peg_3230, SEED_fig_6666666_304725_peg_3320, SEED_fig_6666666_304725_peg_3321, SEED_fig_6666666_304725_peg_175, SEED_fig_6666666_304725_peg_2105, SEED_fig_6666666_304725_peg_2104, SEED_fig_6666666_304725_peg_2703, SEED_fig_6666666_304725_peg_2196, SEED_fig_6666666_304725_peg_2197, SEED_fig_6666666_304725_peg_2198, SEED_fig_6666666_304725_peg_2199, SEED_fig_6666666_304725_peg_1015, SEED_fig_6666666_304725_peg_1293, SEED_fig_6666666_304725_peg_1760, SEED_fig_6666666_304725_peg_27, SEED_fig_6666666_304725_peg_2919, SEED_fig_6666666_304725_peg_2506

Subsystem: Oxidative Phosphorylation